Pathway: One carbon pool by folate - Helicobacter pylori ELS37
KEGG pathway hpe00670
Organism: Helicobacter pylori ELS37 (Prokaryotes > Bacteria > Campylobacterota > Helicobacter)
The steps and any description are KEGG's general ones. This genome's genes are matched to them by orthology.
Class: Metabolism > Metabolism of cofactors and vitamins

C1-unit interconversion, prokaryotes (module M00140, partly present):
Step 1: Tetrahydrofolate <=> 5,10-Methylenetetrahydrofolate. 5,10-Methylenetetrahydrofolate + Glycine + H2O <=> Tetrahydrofolate + L-Serine (R00945, EC 2.1.2.1). Catalysed by glycine hydroxymethyltransferase: HPELS_05860.
Step 2: 5,10-Methylenetetrahydrofolate <=> 5,10-Methenyltetrahydrofolate. 5,10-Methylenetetrahydrofolate + NADP+ <=> 5,10-Methenyltetrahydrofolate + NADPH (R01220, EC 1.5.1.5). Catalysed by methylenetetrahydrofolate dehydrogenase (NADP+) / methenyltetrahydrofolate cyclohydrolase: HPELS_03685.
Step 3: 5,10-Methenyltetrahydrofolate <=> 10-Formyltetrahydrofolate. 5,10-Methenyltetrahydrofolate + H2O <=> 10-Formyltetrahydrofolate + H+ (R01655, EC 3.5.4.9). Catalysed by methylenetetrahydrofolate dehydrogenase (NADP+) / methenyltetrahydrofolate cyclohydrolase: HPELS_03685.
Step 4: 10-Formyltetrahydrofolate <=> Tetrahydrofolate. Reaction R00943. No gene is listed for this step.

Further reactions:
5,10-Methylenetetrahydrofolate <=> Tetrahydrofolate. 5,10-Methylenetetrahydrofolate + dUMP + NADPH + H+ <=> Tetrahydrofolate + dTMP + NADP+ (R06613, EC 2.1.1.148). Catalysed by thymidylate synthase (FAD): thyX (HPELS_07885).
Folinic acid => 5,10-Methenyltetrahydrofolate. ATP + Folinic acid + H+ <=> ADP + Orthophosphate + 5,10-Methenyltetrahydrofolate (R02301, EC 6.3.3.2). Catalysed by 5-formyltetrahydrofolate cyclo-ligase: HPELS_02715.
10-Formyltetrahydrofolate => Tetrahydrofolate. 10-Formyltetrahydrofolate + H2O <=> Formate + Tetrahydrofolate (R00944, EC 3.5.1.10). Catalysed by formyltetrahydrofolate deformylase: HPELS_07370.
10-Formyltetrahydrofolate => Tetrahydrofolate. L-Methionyl-tRNA + 10-Formyltetrahydrofolate <=> Tetrahydrofolate + N-Formylmethionyl-tRNA (R03940, EC 2.1.2.9). Catalysed by methionyl-tRNA formyltransferase: fmt (HPELS_00955).
